acetoacetate degradation (to acetyl CoA) in an organism or community that the file does not name
Subsystem of BL7 (wtscott31/megasphaera-mjr8396c-gem), a genome-scale metabolic model of an organism or community that the file does not name. It holds 22 reactions and 7 genes.

- CoA + 3-Oxoadipyl-CoA → Acetyl-CoA + Succinyl-CoA in the cytosol. Succinyl-CoA:acetyl-CoA C-acyltransferase (EC 2.3.1.16, 2.3.1.9), encoded by APHX01000022_1_45 or APHX01000022_1_46.
- 2 Acetyl-CoA ⇌ CoA + Acetoacetyl-CoA in the cytosol. Acetyl-CoA:acetyl-CoA C-acetyltransferase (EC 2.3.1.16, 2.3.1.9), encoded by APHX01000022_1_45 or APHX01000022_1_46.
- Acetoacetyl-CoA + Acetate ⇌ Acetyl-CoA + Acetoacetate in the cytosol. Acetoacetyl-CoA:acetate CoA-transferase (EC 2.8.3.1, 2.8.3.8), encoded by (APHX01000004_1_60 or APHX01000039_1_10 or APHX01000053_1_12 or APHX01000126_1_5) and APHX01000039_1_11.
- Acetyl-CoA + Propionyl-CoA ⇌ CoA + 2-Methylacetoacetyl-CoA in the cytosol. acetyl-CoA:propanoyl-CoA 2-C-acetyltransferase (EC 2.3.1.16, 2.3.1.9), encoded by APHX01000022_1_45 or APHX01000022_1_46.
- Acetyl-CoA + Butyryl-CoA ⇌ CoA + 3-Oxohexanoyl-CoA in the cytosol. butanoyl-CoA:acetyl-CoA C-butanoyltransferase (EC 2.3.1.16, 2.3.1.9), encoded by APHX01000022_1_45 or APHX01000022_1_46.
- Acetyl-CoA + Octanoyl-CoA ⇌ CoA + 3-Oxodecanoyl-CoA in the cytosol. Octanoyl-CoA:acetyl-CoA C-acyltransferase (EC 2.3.1.16, 2.3.1.9), encoded by APHX01000022_1_45 or APHX01000022_1_46.
- Acetyl-CoA + Myristoyl-CoA ⇌ CoA + 3-Oxopalmitoyl-CoA in the cytosol. myristoyl-CoA:acetylCoA C-myristoyltransferase (EC 2.3.1.16, 2.3.1.9), encoded by APHX01000022_1_45 or APHX01000022_1_46.
- Acetyl-CoA + Decanoyl-CoA ⇌ CoA + 3-Oxododecanoyl-CoA in the cytosol. Decanoyl-CoA:acetyl-CoA C-acyltransferase (EC 2.3.1.16, 2.3.1.9), encoded by APHX01000022_1_45 or APHX01000022_1_46.
- Acetyl-CoA + Hexanoyl-CoA ⇌ CoA + 3-Oxooctanoyl-CoA in the cytosol. Hexanoyl-CoA:acetyl-CoA C-acyltransferase (EC 2.3.1.16, 2.3.1.9), encoded by APHX01000022_1_45 or APHX01000022_1_46.
- CoA + Benzoyl acetyl-CoA ⇌ H+ + Acetyl-CoA + Benzoyl-CoA in the cytosol. rxn03796 (EC 2.3.1.16, 2.3.1.9), encoded by APHX01000022_1_45 or APHX01000022_1_46.
- Acetyl-CoA + Acyl-CoA ⇌ CoA + 3-Oxoacyl-CoA in the cytosol. Acyl-CoA:acetyl-CoA C-acyltransferase (EC 2.3.1.16, 2.3.1.9), encoded by APHX01000022_1_45 or APHX01000022_1_46.
- Acetyl-CoA + Lauroyl-CoA ⇌ CoA + 3-Oxotetradecanoyl-CoA in the cytosol. Lauroyl-CoA:acetyl-CoA C-acyltransferase (EC 2.3.1.16, 2.3.1.9), encoded by APHX01000022_1_45 or APHX01000022_1_46.
- Acetyl-CoA + OPC6-CoA ⇌ CoA + 3-Oxo-OPC8-CoA in the cytosol. rxn07681 (EC 2.3.1.16, 2.3.1.9), encoded by APHX01000022_1_45 or APHX01000022_1_46.
- Acetyl-CoA + OPC4-CoA ⇌ CoA + 3-Oxo-OPC6-CoA in the cytosol. rxn07685 (EC 2.3.1.16, 2.3.1.9), encoded by APHX01000022_1_45 or APHX01000022_1_46.
- Acetyl-CoA + (+)-7-Isojasmonic acid CoA ⇌ CoA + 3-Oxo-OPC4-CoA in the cytosol. rxn07689 (EC 2.3.1.16, 2.3.1.9), encoded by APHX01000022_1_45 or APHX01000022_1_46.
- Acetyl-CoA + (4Z,7Z,10Z,13Z,16Z,19Z)-Docosahexaenoyl-CoA ⇌ CoA + (6Z,9Z,12Z,15Z,18Z,21Z)-3-Oxotetracosahexa-6,9,12,15,18,21-enoyl-CoA in the cytosol. rxn07727 (EC 2.3.1.16, 2.3.1.9), encoded by APHX01000022_1_45 or APHX01000022_1_46.
- Acetyl-CoA + (4Z,7Z,10Z,13Z,16Z)-Docosapentaenoyl-CoA ⇌ CoA + (6Z,9Z,12Z,15Z,18Z)-3-Oxotetracosapenta-6,9,12,15,18-enoyl-CoA in the cytosol. rxn07743 (EC 2.3.1.16, 2.3.1.9), encoded by APHX01000022_1_45 or APHX01000022_1_46.
- CoA + 7-Methyl-3-oxo-6-octenoyl-CoA ⇌ Acetyl-CoA + 5-Methylhex-4-enoyl-CoA in the cytosol. 7-methyl-3-oxo-6-octenoyl-CoA:acetyl-CoA C-acyltransferase (EC 2.3.1.16, 2.3.1.9), encoded by APHX01000022_1_45 or APHX01000022_1_46.
- CoA + 5-Methyl-3-oxo-4-hexenoyl-CoA ⇌ H+ + Acetyl-CoA + Dimethylacryloyl-CoA in the cytosol. 3-methylcrotonyl-CoA:acetyl-CoA C-acyltransferase (EC 2.3.1.16, 2.3.1.9), encoded by APHX01000022_1_45 or APHX01000022_1_46.
- Butyryl-CoA + Acetoacetate ⇌ Acetoacetyl-CoA + Butyrate in the cytosol. Butanoyl-CoA:acetoacetate CoA-transferase (EC 2.8.3.9), encoded by APHX01000039_1_10 and APHX01000039_1_11.
- CoA + 3alpha,7alpha-Dihydroxy-5beta-24-oxocholestanoyl-CoA → Propionyl-CoA + Chenodeoxyglycocholoyl-CoA in the cytosol. acetyl-CoA C-acyltransferase, putative / 3-ketoacyl-CoA thiolase, putative (EC 2.3.1.16, 2.3.1.9), encoded by APHX01000022_1_45 or APHX01000022_1_46.
- CoA + 3-Oxostearoyl-CoA → H+ + Acetyl-CoA + Palmitoyl-CoA in the cytosol. 3-ketoacyl-CoA thiolase (EC 2.3.1.16, 2.3.1.9), encoded by APHX01000022_1_45 or APHX01000022_1_46.

Genes: APHX01000022_1_45, APHX01000022_1_46, APHX01000004_1_60, APHX01000039_1_10, APHX01000053_1_12, APHX01000126_1_5, APHX01000039_1_11